SRR9222458.asm1 (Gibbons-Lab/2021_microbiome_course_data): genome-scale metabolic model of an organism or community that the file does not name
File SRR9222458.asm1.xml.gz in the GitHub repository Gibbons-Lab/2021_microbiome_course_data.
Description: This model was built with CarveMe version 1.5.1

The model has 2355 reactions, 1486 metabolites and 634 genes. Metabolites by compartment: cytosol 1023, extracellular space 240, periplasm 223.
The model file names no subsystems; reactions are grouped by the subsystem or pathway that their identifiers have in BiGG, VMH, KEGG or MetaCyc, so a group may be only a fragment of its pathway.

Subsystems (reactions, genes):
- Exchange and demand reactions: 234, 0
- Transport, Inner Membrane: 181, 103
- Transport: 148, 126
- Alternate Carbon Metabolism: 116, 103
- Nucleotide Salvage Pathway: 113, 64
- Cofactor and Prosthetic Group Biosynthesis: 98, 72
- Glycerophospholipid metabolism: 97, 18
- Fatty Acid Metabolism: 79, 9
- Transport, Outer Membrane Porin: 73, 1
- PHAs Metabolism: 70, 3
- Membrane Lipid Metabolism: 56, 16
- Nucleotide Metabolism: 44, 16
- Inorganic Ion Transport and Metabolism: 42, 44
- Amino Acid Metabolism: 41, 24
- Transport, extracellular: 40, 31
- Cell Envelope Biosynthesis: 37, 24
- Arginine and proline metabolism: 35, 23
- Reactions with no subsystem: 33, 21
- Glycolysis / Gluconeogenesis: 29, 33
- Transport, Outer Membrane: 28, 2
- Methionine Metabolism: 28, 17
- Murein Recycling: 27, 18
- Purine and Pyrimidine Biosynthesis: 25, 28
- Butanoate metabolism: 22, 15
- Valine, leucine, and isoleucine metabolism: 21, 17
- Tyrosine, Tryptophan, and Phenylalanine Metabolism: 19, 17
- Threonine and Lysine Metabolism: 17, 20
- Oxidative Phosphorylation: 17, 20
- Cofactor and Prosthetic Group Metabolism: 17, 16
- Pyruvate metabolism: 16, 18
- Amino acids and related molecules: 16, 13
- Cysteine Metabolism: 14, 10
- Carbohydrates and related molecules: 14, 8
- Transport, solvent extrusion: 14, 3
- Starch and sucrose metabolism: 13, 13
- Glycine and Serine Metabolism: 13, 16
- Histidine metabolism: 13, 12
- Pentose phosphate pathway: 13, 16
- Folate Metabolism: 12, 9
- Carbohydrate Metabolism: 11, 7
- Citric Acid Cycle: 11, 12
- Purine metabolism: 11, 7
- ATP-driven transport: 11, 16
- Xenobiotic tolerance: 11, 2
- Nitrogen metabolism: 10, 7
- Pyrimidine metabolism: 10, 9
- Iron uptake and metabolism: 10, 7
- Murein Biosynthesis: 10, 7
- Fructose and mannose metabolism: 9, 8
- Alanine and Aspartate Metabolism: 9, 11
- Alternate Carbon and Nitrogen source, Amines and Polyamines Metabolism: 9, 3
- Secondary transporters: 9, 7
- Alternate Carbon and Nitrogen source, D Amino acids Metabolism: 8, 2
- Lipids: 8, 8
- Valine, leucine and isoleucine degradation: 8, 3
- Glutamate metabolism: 8, 11
- Metabolite Repair: 8, 2
- Transport, ABC system: 7, 14
- Transport of unknown mechanism: 7, 0
- Alternate Carbon, Levulinate Metabolism: 7, 1
- Fatty Acid Degradation: 7, 5
- Vitamins and Cofactor Biosynthesis: 7, 4
- Galactose metabolism: 7, 7
- Mannan Metabolism: 7, 1
- Central Metabolism: 6, 4
- Aromatic Compounds Degradation, Nicotinic acid pathway: 6, 2
- Nucleotides: 6, 3
- Terpenoid backbone biosynthesis: 6, 3
- Polyprenyl Metabolism: 6, 2
- Nucleotides and nucleic acids: 5, 4
- Methylglyoxal Metabolism: 5, 6
- Aromatic Compound degradation: 5, 3
- PEP-dependent transporter: 5, 10
- Fatty acid activation: 5, 2
- Anaplerotic Reactions: 5, 4
- Energy Production and Conversion: 4, 3
- Selenoamino acid metabolism: 4, 2
- Glycine, serine and threonine metabolism: 4, 4
- Redox Metabolism: 4, 4
- Phenylalanine, tyrosine and tryptophan biosynthesis: 4, 3
- Folate biosynthesis: 4, 0
- Fatty acid synthesis: 4, 6
- Xylan Metabolism: 4, 1
- Amino acid metabolism: Valine, Leucine and Isoleucine biosynthesis: 3, 2
- Riboflavin metabolism: 3, 3
- Lysine biosynthesis: 3, 3
- Thiamine metabolism: 3, 2
- Purine metabolism (De novo): 3, 3
- Membrane bioenergetics: 3, 3
- Pyrimidine catabolism: 3, 3
- Lysine metabolism: 3, 2
- Glyoxylate Metabolism: 3, 3
- NAD Metabolism: 3, 3
- Phenylalanine metabolism: 3, 2
- Cell Wall/Membrane/Envelope Metabolism: 3, 3
- Ubiquinone and other terpenoid-quinone biosynthesis: 2, 0
- Stickland Reaction: 2, 1
- Sulfur metabolism: 2, 1
- Other Amino Acid Metabolism: 2, 2
- Glyoxylate and dicarboxylate metabolism: 2, 5
- TCA cycle: 2, 2
- Glucan Metabolism: 2, 1
- Lipid Metabolism: 2, 2
- Propanoate metabolism: 2, 2
- Alanine, aspartate and glutamate metabolism: 2, 1
- Biomass and maintenance functions: 2, 2
- Vitamin B6 metabolism: 2, 1
- Inorganic polyphosphates metabolism: 2, 1
- Aminosugar metabolism: 2, 3
- Alternate Carbon: 1, 1
- Alternate Carbon and Nitrogen source, Dipeptide Metabolism: 1, 0
- Pantothenate and CoA biosynthesis: 1, 0
- Aromatic Compounds Degradation, B Ketoadipate pathway: 1, 0
- Benzoate degradation: 1, 1
- PHB byosynthesis: 1, 1
- Aminosugars metabolism: 1, 1
- Alternate Carbon, Butanediol Metabolism: 1, 1
- Pyruvate Met: 1, 1
- Vitamins & Cofactor Biosynthesis: 1, 0
- Coenzymes and prosthetic groups: 1, 1
- Amino acid metabolism: Cysteine and Methionine metabolism: 1, 1
- IMP Biosynthesis: 1, 1
- Glycerolipid metabolism: 1, 4
- Cofactor and Prosthetic Group Biosynthesis, Pantothenate and CoA Biosynthesis: 1, 1
- Pentose and glucuronate interconversions: 1, 1
- Urea cycle/amino group metabolism: 1, 1
- ARG transport: 1, 1
- Cell Envelope Biosynthesis, Cellulose Metabolism: 1, 1
- Alternate Carbon and Nitrogen source, Nucleotide Metabolism: 1, 0
- Cellulose Metabolism: 1, 1
- Other function: 1, 1
- Carbon metabolism: 1, 1
- Pyrimidine Biosynthesis: 1, 1
- Methionine Salvage: 1, 0
- Energy Metabolism: 1, 2
- Methane metabolism: 1, 2
- Phosphate and sulfur: 1, 0
- One carbon pool by folate: 1, 1
- Oxidoreduction of electron transfer metabolites: 1, 1
- Cholesterol metabolism: 1, 1
- Vitamin B12 and protoheme metabolism: 1, 0
- Phenylacetyl-CoA pathway: 1, 2
- Nitrite metabolism: 1, 1
- Teichoic acid biosynthesis: 1, 1
- Sulfite metabolism: 1, 0
- Respiratory chain: 1, 0
- Fatty acid elongation: 1, 5
- Laminarine Metabolism: 1, 1
- Cofactor and Prosthetic Group Biosynthesis, Terpenoid backbone biosynthesis: 1, 1
- Cofactor biosynthesis: Folate biosynthesis: 1, 1
- Nicotinate and nicotinamide metabolism: 1, 1
- Other: 1, 0
- Aromatic Compounds Degradation, Phenylacetyl CoA Catabolom: 1, 0
- CoA Biosynthesis: 1, 1
- Translation: 1, 1
- Tetrahydrobiopterin: 1, 1
- Raffinose Metabolism: 1, 1
- Alternate Carbon source: 1, 1
- Glycogen and sucrose metabolism: 1, 1
- Tryptophan metabolism: 1, 2
- Amino sugar and nucleotide sugar metabolism: 1, 1
- Peptidoglycan Metabolism: 1, 1
- Channel-type facilitator: 1, 2

Biomass reaction Biomass reaction: 0.000223 10-Formyltetrahydrofolate + 0.513689 L-Alanine + 0.000223 S-Adenosyl-L-methionine + 0.295792 L-Arginine + 0.241055 L-Asparagine + 0.241055 L-Aspartate + 54.1248 ATP + 0.005205 Calcium + 0.005205 Chloride + 0.000576 Coenzyme A + 0.0001 Co2+ + 0.133508 CTP + 0.000709 Copper + 0.09158 L-Cysteine + 0.026166 DATP + 0.027017 DCTP + 0.027017 DGTP + 0.026166 DTTP + 0.000223 Flavin adenine dinucleotide oxidized + 0.006715 Fe2+ + 0.007808 Iron (Fe3+) + 0.26316 L-Glutamine + 0.26316 L-Glutamate + 0.612638 Glycine + 0.215096 GTP + 48.6015 H2O + 0.094738 L-Histidine + 0.290529 L-Isoleucine + 0.195193 Potassium + 0.450531 L-Leucine + 0.343161 L-Lysine + 0.153686 L-Methionine + 0.008675 Magnesium + 0.000223 5,10-Methylenetetrahydrofolate + 0.000691 Manganese + 0.0001 Menaquinol 8 + 0.001831 Nicotinamide adenine dinucleotide + 0.000447 Nicotinamide adenine dinucleotide phosphate + 0.185265 L-Phenylalanine + 0.221055 L-Proline + 0.000223 Pyridoxal 5'-phosphate + 0.000223 Riboflavin C17H20N4O6 + 0.215792 L-Serine + 0.004338 Sulfate + 0.000223 5,6,7,8-Tetrahydrofolate + 0.000223 Thiamine diphosphate + 0.253687 L-Threonine + 0.056843 L-Tryptophan + 0.137896 L-Tyrosine + 0.1 Undecaprenyl-diphospho-N-acetylmuramoyl-(N-acetylglucosamine)-L-ala-D-glu-meso-2,6-diaminopimeloyl-D-ala-D-ala + 0.144104 UTP + 0.423162 L-Valine + 0.000341 Zinc => 53.95 ADP + 53.95 H+ + 53.9457 Phosphate + 0.773903 Diphosphate